A KEGG organism pathway
Organism: Listeria monocytogenes SLCC2755 (serotype 1/2b) (Prokaryotes > Bacteria > Bacilli > Listeria)
Genes are placed on KEGG's reference pathway by orthology. The organism may not use every step.

Genes
  LMOSLCC2755_0960: undacaprenyl-phosphate N-acetylglucosaminyltransferase [K02851; EC 2.7.8.33, 2.7.8.35]
  LMOSLCC2755_2525: glycosyl transferase, group 4 family protein [K02851; EC 2.7.8.33, 2.7.8.35]

Name of this pathway: O-Antigen repeat unit biosynthesis - Listeria monocytogenes SLCC2755 (serotype 1/2b)
KEGG pathway lmw00542
Class: Metabolism > Glycan biosynthesis and metabolism
